Pyrimidine metabolism in an organism or community that the file does not name
Subsystem of model_Enovogranatense_root (Grupo-de-Diseno-de-Productos-y-Procesos/GEMs-E.-novogranatense), a genome-scale metabolic model of an organism or community that the file does not name. It holds 59 reactions and 56 genes.
The model file names no subsystems; reactions are grouped by the subsystem or pathway that their identifiers have in BiGG, VMH, KEGG or MetaCyc, so a group may be only a fragment of its pathway.

- H2O + UDP → Phosphate + 2 H+ + UMP in the cytosol. UDP diphosphohydrolase (EC 3.6.1.6, 3.6.1.5), encoded by KAJ8755338.1 or KAJ8773762.1 or KAJ8762754.1 or KAJ8771719.1 or KAJ8774151.1 or KAJ8750033.1.
- ATP + H+ + UMP ⇌ ADP + UDP in the cytosol. ATP:nucleoside-phosphate phosphotransferase (EC 2.7.4.22, 2.7.4.14, 2.7.4.4), encoded by KAJ8752779.1 or KAJ8755816.1 or KAJ8756042.1 or KAJ8765264.1 or KAJ8771394.1 or KAJ8771464.1 or KAJ8772112.1 or KAJ8772117.1 or KAJ8900602.1.
- H2O + UMP ⇌ Phosphate + Uridine in the cytosol. Uridine 5'-monophosphate phosphohydrolase (EC 3.1.3.5), encoded by KAJ8756069.1 or KAJ8768335.1 or KAJ8774189.1 or KAJ8900080.1.
- H2O + Uridine ⇌ Uracil + beta-D-Ribofuranose in the cytosol. Uridine ribohydrolase (EC 3.2.2.3), encoded by KAJ8754167.1 or KAJ8755165.1 or KAJ8899570.1.
- H+ + Orotidylic acid ⇌ CO2 + UMP in the cytosol. Orotidine-5'-phosphate carboxy-lyase (EC 4.1.1.23), encoded by KAJ8755819.1 or KAJ8755824.1 or KAJ8756018.1.
- H2O + UDP ⇌ Phosphate + 2 H+ + UMP in the g0. UDP diphosphohydrolase (EC 3.6.1.6, 3.6.1.5), encoded by KAJ8755338.1 or KAJ8773762.1 or KAJ8762754.1 or KAJ8771719.1 or KAJ8774151.1 or KAJ8750033.1.
- ATP + UDP ⇌ ADP + UTP in the cytosol. ATP:nucleoside-diphosphate phosphatransferase (EC 2.7.4.6), encoded by KAJ8748821.1 or KAJ8752004.1 or KAJ8759531.1 or KAJ8760725.1 or KAJ8761720.1 or KAJ8763106.1 or KAJ8768529.1 or KAJ8768566.1 or KAJ8771278.1 or KAJ8900289.1.
- H2O + UTP → Phosphate + UDP + H+ in the cytosol. UTP diphosphohydrolase (EC 3.6.1.5, 3.6.1.15, 3.6.1.39), encoded by KAJ8755338.1 or KAJ8773762.1 or KAJ8771135.1 or KAJ8762754.1 or KAJ8771719.1 or KAJ8774151.1 or KAJ8750033.1.
- H2O + ATP + L-Glutamine + UTP ⇌ ADP + Phosphate + L-Glutamate + CTP + 2 H+ in the cytosol. UTP:ammonia ligase(ADP-forming) (EC 6.3.4.2), encoded by KAJ8749417.1 or KAJ8756263.1 or KAJ8761178.1.
- H2O + CTP → Phosphate + H+ + CDP in the cytosol. CTP diphosphohydrolase (EC 3.6.1.5, 3.6.1.15), encoded by KAJ8755338.1 or KAJ8773762.1 or KAJ8771135.1 or KAJ8762754.1 or KAJ8771719.1 or KAJ8774151.1 or KAJ8750033.1.
- ATP + CMP + H+ ⇌ ADP + CDP in the cytosol. ATP:CMP phosphotransferase (EC 2.7.4.14, 2.7.4.25), encoded by KAJ8752779.1 or KAJ8755816.1 or KAJ8756042.1 or KAJ8771394.1 or KAJ8771464.1 or KAJ8772112.1 or KAJ8772117.1 or KAJ8900602.1.
- H2O + CDP → Phosphate + CMP + 2 H+ in the cytosol. CDP diphosphohydrolase (EC 3.6.1.6, 3.6.1.5), encoded by KAJ8755338.1 or KAJ8773762.1 or KAJ8762754.1 or KAJ8771719.1 or KAJ8774151.1 or KAJ8750033.1.
- ATP + CDP ⇌ ADP + CTP in the cytosol. ATP:nucleoside-diphosphate phosphatransferase (EC 2.7.4.6), encoded by KAJ8748821.1 or KAJ8752004.1 or KAJ8759531.1 or KAJ8760725.1 or KAJ8761720.1 or KAJ8763106.1 or KAJ8768529.1 or KAJ8768566.1 or KAJ8771278.1 or KAJ8900289.1.
- ATP + UDP ⇌ ADP + UTP in the d0. ATP:nucleoside-diphosphate phosphatransferase (EC 2.7.4.6), encoded by KAJ8748821.1 or KAJ8752004.1 or KAJ8759531.1 or KAJ8760725.1 or KAJ8761720.1 or KAJ8763106.1 or KAJ8768529.1 or KAJ8768566.1 or KAJ8771278.1 or KAJ8900289.1.
- ATP + UDP ⇌ ADP + UTP in the m0. ATP:nucleoside-diphosphate phosphatransferase (EC 2.7.4.6), encoded by KAJ8748821.1 or KAJ8752004.1 or KAJ8759531.1 or KAJ8760725.1 or KAJ8761720.1 or KAJ8763106.1 or KAJ8768529.1 or KAJ8768566.1 or KAJ8771278.1 or KAJ8900289.1.
- ATP + UDP ⇌ ADP + UTP in the n0. ATP:nucleoside-diphosphate phosphatransferase (EC 2.7.4.6), encoded by KAJ8748821.1 or KAJ8752004.1 or KAJ8759531.1 or KAJ8760725.1 or KAJ8761720.1 or KAJ8763106.1 or KAJ8768529.1 or KAJ8768566.1 or KAJ8771278.1 or KAJ8900289.1.
- ATP + UDP ⇌ ADP + UTP in the compartment x0. ATP:nucleoside-diphosphate phosphatransferase (EC 2.7.4.6), encoded by KAJ8748821.1 or KAJ8752004.1 or KAJ8759531.1 or KAJ8760725.1 or KAJ8761720.1 or KAJ8763106.1 or KAJ8768529.1 or KAJ8768566.1 or KAJ8771278.1 or KAJ8900289.1.
- H2O + UTP ⇌ Phosphate + UDP + H+ in the g0. UTP diphosphohydrolase (EC 3.6.1.5, 3.6.1.15, 3.6.1.39), encoded by KAJ8755338.1 or KAJ8773762.1 or KAJ8771135.1 or KAJ8762754.1 or KAJ8771719.1 or KAJ8774151.1 or KAJ8750033.1.
- H2O + CMP ⇌ Phosphate + Cytidine in the cytosol. Cytidine-5'-monophosphate phosphohydrolase (EC 3.1.3.91, 3.1.3.5), encoded by KAJ8756069.1 or KAJ8774189.1 or KAJ8900080.1 or KAJ8768335.1.
- H2O + CTP ⇌ Phosphate + H+ + CDP in the g0. CTP diphosphohydrolase (EC 3.6.1.5, 3.6.1.15), encoded by KAJ8755338.1 or KAJ8773762.1 or KAJ8771135.1 or KAJ8762754.1 or KAJ8771719.1 or KAJ8774151.1 or KAJ8750033.1.
- H2O + CDP ⇌ Phosphate + CMP + 2 H+ in the g0. CDP diphosphohydrolase (EC 3.6.1.6, 3.6.1.5), encoded by KAJ8755338.1 or KAJ8773762.1 or KAJ8762754.1 or KAJ8771719.1 or KAJ8774151.1 or KAJ8750033.1.
- ATP + CDP ⇌ ADP + CTP in the d0. ATP:nucleoside-diphosphate phosphatransferase (EC 2.7.4.6), encoded by KAJ8748821.1 or KAJ8752004.1 or KAJ8759531.1 or KAJ8760725.1 or KAJ8761720.1 or KAJ8763106.1 or KAJ8768529.1 or KAJ8768566.1 or KAJ8771278.1 or KAJ8900289.1.
- ATP + CDP ⇌ ADP + CTP in the m0. ATP:nucleoside-diphosphate phosphatransferase (EC 2.7.4.6), encoded by KAJ8748821.1 or KAJ8752004.1 or KAJ8759531.1 or KAJ8760725.1 or KAJ8761720.1 or KAJ8763106.1 or KAJ8768529.1 or KAJ8768566.1 or KAJ8771278.1 or KAJ8900289.1.
- ATP + CDP ⇌ ADP + CTP in the n0. ATP:nucleoside-diphosphate phosphatransferase (EC 2.7.4.6), encoded by KAJ8748821.1 or KAJ8752004.1 or KAJ8759531.1 or KAJ8760725.1 or KAJ8761720.1 or KAJ8763106.1 or KAJ8768529.1 or KAJ8768566.1 or KAJ8771278.1 or KAJ8900289.1.
- ATP + CDP ⇌ ADP + CTP in the compartment x0. ATP:nucleoside-diphosphate phosphatransferase (EC 2.7.4.6), encoded by KAJ8748821.1 or KAJ8752004.1 or KAJ8759531.1 or KAJ8760725.1 or KAJ8761720.1 or KAJ8763106.1 or KAJ8768529.1 or KAJ8768566.1 or KAJ8771278.1 or KAJ8900289.1.
- H2O + 2 ATP + L-Glutamine + H2CO3 ⇌ 2 ADP + Phosphate + L-Glutamate + 2 H+ + Carbamoylphosphate in the d0. Carbon-dioxide:L-glutamine amido-ligase (ADP-forming, (EC 6.3.5.5), encoded by KAJ8751398.1 or KAJ8765309.1 or KAJ8768642.1 or KAJ8769669.1.
- L-Aspartate + Carbamoylphosphate ⇌ Phosphate + H+ + N-Carbamoyl-L-aspartate in the d0. Carbamoyl-phosphate:L-aspartate carbamoyltransferase (EC 2.1.3.2), encoded by KAJ8754858.1.
- H2O + S-Dihydroorotate ⇌ H+ + N-Carbamoyl-L-aspartate in the d0. (S)-Dihydroorotate amidohydrolase (EC 3.5.2.3), encoded by KAJ8749207.1.
- PPi + H+ + UMP ⇌ Uracil + PRPP in the d0. UMP:pyrophosphate phosphoribosyltransferase (EC 2.4.2.9), encoded by KAJ8747109.1 or KAJ8747137.1.
- NADP + Hydrouracil ⇌ NADPH + H+ + Uracil in the d0. 5,6-Dihydrouracil:NADP+ oxidoreductase (EC 1.3.1.2), encoded by KAJ8753728.1.
- H2O + H+ + dCMP ⇌ NH3 + dUMP in the cytosol. dCMP aminohydrolase (EC 3.5.4.12), encoded by KAJ8752597.1.
- H2O + dUTP ⇌ PPi + 2 H+ + dUMP in the cytosol. dUTP nucleotidohydrolase (EC 3.6.1.23, 3.6.1.19), encoded by KAJ8752590.1.
- 5-10-Methylenetetrahydrofolate + dUMP ⇌ dTMP + Dihydrofolate in the cytosol. 5,10-Methylenetetrahydrofolate:dUMP C-methyltransferase (EC 2.1.1.45), encoded by KAJ8763448.1.
- ATP + H+ + dTMP ⇌ ADP + dTDP in the cytosol. ATP:dTMP phosphotransferase (EC 2.7.4.13, 2.7.4.9, 2.7.4.12), encoded by KAJ8752411.1 or KAJ8749621.1.
- H2O + dTDP → Phosphate + 2 H+ + dTMP in the cytosol. dTDP diphosphohydrolase (EC 3.6.1.6, 3.6.1.5), encoded by KAJ8755338.1 or KAJ8773762.1 or KAJ8762754.1 or KAJ8771719.1 or KAJ8774151.1 or KAJ8750033.1.
- ATP + dTDP ⇌ ADP + TTP in the cytosol. ATP:nucleoside-diphosphate phosphatransferase (EC 2.7.4.6), encoded by KAJ8748821.1 or KAJ8752004.1 or KAJ8759531.1 or KAJ8760725.1 or KAJ8761720.1 or KAJ8763106.1 or KAJ8768529.1 or KAJ8768566.1 or KAJ8771278.1 or KAJ8900289.1.
- H2O + TTP → Phosphate + H+ + dTDP in the cytosol. dTTP nucleotidohydrolase (EC 3.6.1.5, 3.6.1.15, 3.6.1.39), encoded by KAJ8755338.1 or KAJ8773762.1 or KAJ8771135.1 or KAJ8762754.1 or KAJ8771719.1 or KAJ8774151.1 or KAJ8750033.1.
- PPi + H+ + Orotidylic acid ⇌ PRPP + Orotate in the cytosol. Orotidine-5'-phosphate:pyrophosphate phosphoribosyltransferase (EC 2.4.2.10), encoded by KAJ8755819.1 or KAJ8755824.1 or KAJ8756018.1.
- H2O + S-Dihydroorotate ⇌ H+ + N-Carbamoyl-L-aspartate in the cytosol. (S)-Dihydroorotate amidohydrolase (EC 3.5.2.3), encoded by KAJ8749207.1.
- ATP + dTDP ⇌ ADP + TTP in the d0. ATP:nucleoside-diphosphate phosphatransferase (EC 2.7.4.6), encoded by KAJ8748821.1 or KAJ8752004.1 or KAJ8759531.1 or KAJ8760725.1 or KAJ8761720.1 or KAJ8763106.1 or KAJ8768529.1 or KAJ8768566.1 or KAJ8771278.1 or KAJ8900289.1.
- ATP + dTDP ⇌ ADP + TTP in the n0. ATP:nucleoside-diphosphate phosphatransferase (EC 2.7.4.6), encoded by KAJ8748821.1 or KAJ8752004.1 or KAJ8759531.1 or KAJ8760725.1 or KAJ8761720.1 or KAJ8763106.1 or KAJ8768529.1 or KAJ8768566.1 or KAJ8771278.1 or KAJ8900289.1.
- ATP + dTDP ⇌ ADP + TTP in the compartment x0. ATP:nucleoside-diphosphate phosphatransferase (EC 2.7.4.6), encoded by KAJ8748821.1 or KAJ8752004.1 or KAJ8759531.1 or KAJ8760725.1 or KAJ8761720.1 or KAJ8763106.1 or KAJ8768529.1 or KAJ8768566.1 or KAJ8771278.1 or KAJ8900289.1.
- ATP + H+ + dTMP ⇌ ADP + dTDP in the m0. ATP:dTMP phosphotransferase (EC 2.7.4.13, 2.7.4.9, 2.7.4.12), encoded by KAJ8752411.1 or KAJ8749621.1.
- ATP + dTDP ⇌ ADP + TTP in the m0. ATP:nucleoside-diphosphate phosphatransferase (EC 2.7.4.6), encoded by KAJ8748821.1 or KAJ8752004.1 or KAJ8759531.1 or KAJ8760725.1 or KAJ8761720.1 or KAJ8763106.1 or KAJ8768529.1 or KAJ8768566.1 or KAJ8771278.1 or KAJ8900289.1.
- H2O + TTP ⇌ Phosphate + H+ + dTDP in the g0. dTTP nucleotidohydrolase (EC 3.6.1.5, 3.6.1.15, 3.6.1.39), encoded by KAJ8755338.1 or KAJ8773762.1 or KAJ8771135.1 or KAJ8762754.1 or KAJ8771719.1 or KAJ8774151.1 or KAJ8750033.1.
- H2O + dTDP ⇌ Phosphate + 2 H+ + dTMP in the g0. dTDP diphosphohydrolase (EC 3.6.1.6, 3.6.1.5), encoded by KAJ8755338.1 or KAJ8773762.1 or KAJ8762754.1 or KAJ8771719.1 or KAJ8774151.1 or KAJ8750033.1.
- H2O + Hydrouracil ⇌ H+ + 3-Ureidopropanoate in the cytosol. 5,6-Dihydrouracil amidohydrolase (EC 3.5.2.2), encoded by KAJ8766790.1.
- H2O + 2 H+ + 3-Ureidopropanoate ⇌ CO2 + NH3 + beta-Alanine in the cytosol. N-Carbamoyl-beta-alanine amidohydrolase (EC 3.5.1.6), encoded by KAJ8761078.1 or KAJ8764721.1.
- H2O + Hydrouracil ⇌ H+ + 3-Ureidopropanoate in the r0. 5,6-Dihydrouracil amidohydrolase (EC 3.5.2.2), encoded by KAJ8766790.1.
- ATP + dCDP ⇌ ADP + dCTP in the cytosol. ATP:nucleoside-diphosphate phosphatransferase (EC 2.7.4.6), encoded by KAJ8748821.1 or KAJ8752004.1 or KAJ8759531.1 or KAJ8760725.1 or KAJ8761720.1 or KAJ8763106.1 or KAJ8768529.1 or KAJ8768566.1 or KAJ8771278.1 or KAJ8900289.1.
- ATP + dCDP ⇌ ADP + dCTP in the d0. ATP:nucleoside-diphosphate phosphatransferase (EC 2.7.4.6), encoded by KAJ8748821.1 or KAJ8752004.1 or KAJ8759531.1 or KAJ8760725.1 or KAJ8761720.1 or KAJ8763106.1 or KAJ8768529.1 or KAJ8768566.1 or KAJ8771278.1 or KAJ8900289.1.
- ATP + dCDP ⇌ ADP + dCTP in the m0. ATP:nucleoside-diphosphate phosphatransferase (EC 2.7.4.6), encoded by KAJ8748821.1 or KAJ8752004.1 or KAJ8759531.1 or KAJ8760725.1 or KAJ8761720.1 or KAJ8763106.1 or KAJ8768529.1 or KAJ8768566.1 or KAJ8771278.1 or KAJ8900289.1.
- ATP + dCDP ⇌ ADP + dCTP in the n0. ATP:nucleoside-diphosphate phosphatransferase (EC 2.7.4.6), encoded by KAJ8748821.1 or KAJ8752004.1 or KAJ8759531.1 or KAJ8760725.1 or KAJ8761720.1 or KAJ8763106.1 or KAJ8768529.1 or KAJ8768566.1 or KAJ8771278.1 or KAJ8900289.1.
- ATP + dCDP ⇌ ADP + dCTP in the compartment x0. ATP:nucleoside-diphosphate phosphatransferase (EC 2.7.4.6), encoded by KAJ8748821.1 or KAJ8752004.1 or KAJ8759531.1 or KAJ8760725.1 or KAJ8761720.1 or KAJ8763106.1 or KAJ8768529.1 or KAJ8768566.1 or KAJ8771278.1 or KAJ8900289.1.
- ATP + dUDP ⇌ ADP + dUTP in the cytosol. ATP:nucleoside-diphosphate phosphatransferase (EC 2.7.4.6), encoded by KAJ8748821.1 or KAJ8752004.1 or KAJ8759531.1 or KAJ8760725.1 or KAJ8761720.1 or KAJ8763106.1 or KAJ8768529.1 or KAJ8768566.1 or KAJ8771278.1 or KAJ8900289.1.
- ATP + dUDP ⇌ ADP + dUTP in the d0. ATP:nucleoside-diphosphate phosphatransferase (EC 2.7.4.6), encoded by KAJ8748821.1 or KAJ8752004.1 or KAJ8759531.1 or KAJ8760725.1 or KAJ8761720.1 or KAJ8763106.1 or KAJ8768529.1 or KAJ8768566.1 or KAJ8771278.1 or KAJ8900289.1.
- ATP + dUDP ⇌ ADP + dUTP in the m0. ATP:nucleoside-diphosphate phosphatransferase (EC 2.7.4.6), encoded by KAJ8748821.1 or KAJ8752004.1 or KAJ8759531.1 or KAJ8760725.1 or KAJ8761720.1 or KAJ8763106.1 or KAJ8768529.1 or KAJ8768566.1 or KAJ8771278.1 or KAJ8900289.1.
- ATP + dUDP ⇌ ADP + dUTP in the n0. ATP:nucleoside-diphosphate phosphatransferase (EC 2.7.4.6), encoded by KAJ8748821.1 or KAJ8752004.1 or KAJ8759531.1 or KAJ8760725.1 or KAJ8761720.1 or KAJ8763106.1 or KAJ8768529.1 or KAJ8768566.1 or KAJ8771278.1 or KAJ8900289.1.
- ATP + dUDP ⇌ ADP + dUTP in the compartment x0. ATP:nucleoside-diphosphate phosphatransferase (EC 2.7.4.6), encoded by KAJ8748821.1 or KAJ8752004.1 or KAJ8759531.1 or KAJ8760725.1 or KAJ8761720.1 or KAJ8763106.1 or KAJ8768529.1 or KAJ8768566.1 or KAJ8771278.1 or KAJ8900289.1.